One subsystem of bin.57 (ParkinsonLab/Chicken_microbiome), a genome-scale metabolic model of an organism or community that the file does not name: 18 reactions and 1 gene.

1. Tryptamine:oxygen oxidoreductase(deaminating)(flavin-containing), EC 1.4.3.21, 1.4.3.4, 1.4.3.9
   H2O + O2 + Tryptamine => H2O2 + NH3 + Indoleacetaldehyde  (cytosol)
   Genes: k141_632065_1531_461

2. Tyramine:oxygen oxidoreductase(deaminating)(flavin-containing), EC 1.4.3.21, 1.4.3.4, 1.4.3.9
   H2O + O2 + Tyramine => H2O2 + NH3 + 4-Hydroxyphenylacetaldehyde  (cytosol)
   Genes: k141_632065_1531_461

3. Aminoacetone:oxygen oxidoreductase(deaminating)(flavin-containing), EC 1.4.3.21, 1.4.3.4, 1.4.3.9
   H2O + O2 + Aminoacetone => H2O2 + NH3 + 2-Oxopropanal  (cytosol)
   Genes: k141_632065_1531_461

4. 4-[(1R)-2-Amino-1-hydroxyethyl]-1,2-benzenediol:oxygen oxidoreductase(deaminating)(flavin-containing), EC 1.4.3.21, 1.4.3.4, 1.4.3.9
   H2O + O2 + Arterenol => H2O2 + NH3 + 3,4-Dihydroxymandelaldehyde  (cytosol)
   Genes: k141_632065_1531_461

5. Phenethylamine:oxygen oxidoreductase (deaminating), EC 1.4.3.21, 1.4.3.4, 1.4.3.9
   H2O + O2 + Phenethylamine => H2O2 + NH3 + alpha-Tolualdehyde  (cytosol)
   Genes: k141_632065_1531_461

6. 5-Hydroxytryptamine:oxygen oxidoreductase(deaminating)(flavin-containing), EC 1.4.3.21, 1.4.3.4, 1.4.3.9
   H2O + O2 + Serotonin => H2O2 + NH3 + 5-Hydroxyindoleacetaldehyde  (cytosol)
   Genes: k141_632065_1531_461

7. 4-[(1R)-1-Hydroxy-2-(methylamino)ethyl]-1,2-benzenediol:oxygen oxidoreductase(deaminating)(flavin-containing), EC 1.4.3.21, 1.4.3.4, 1.4.3.9
   H2O + O2 + L-Adrenaline => H2O2 + 3,4-Dihydroxymandelaldehyde + Methanamine  (cytosol)
   Genes: k141_632065_1531_461

8. N-Acetylputrescine:oxygen oxidoreductase(deaminating)(flavin-containing), EC 1.4.3.21, 1.4.3.4, 1.4.3.9
   H2O + O2 + N-Acetylputrescine => H2O2 + NH3 + N4-Acetylaminobutanal  (cytosol)
   Genes: k141_632065_1531_461

9. 4-(2-Aminoethyl)-1,2-benzenediol:oxygen oxidoreductase(deaminating)(flavin-containing), EC 1.4.3.21, 1.4.3.4, 1.4.3.9
   H2O + O2 + Dopamine => H2O2 + NH3 + Protocatechuatealdehyde  (cytosol)
   Genes: k141_632065_1531_461

10. N-Methylhistamine:oxygen oxidoreductase (deaminating) (copper-containing), EC 1.4.3.21, 1.4.3.4, 1.4.3.9
   H2O + O2 + 3-Methylhistamine => H2O2 + NH3 + Methylimidazoleacetaldehyde  (cytosol)
   Genes: k141_632065_1531_461

11. 3-Methoxytyramine:oxygen oxidoreductase (deaminating) (copper-containing), EC 1.4.3.21, 1.4.3.4, 1.4.3.9
   H2O + O2 + 3-Methoxytyramine => H2O2 + NH3 + 3-Methoxy-4-hydroxyphenylacetaldehyde  (cytosol)
   Genes: k141_632065_1531_461

12. L-Normetanephrine:oxygen oxidoreductase (deaminating) (copper-containing), EC 1.4.3.21, 1.4.3.4, 1.4.3.9
   H2O + O2 + L-Normetanephrine => H2O2 + NH3 + 3-Methoxy-4-hydroxyphenylglycolaldehyde  (cytosol)
   Genes: k141_632065_1531_461

13. L-Metanephrine:oxygen oxidoreductase (deaminating) (flavin-containing), EC 1.4.3.21, 1.4.3.4, 1.4.3.9
   H2O + O2 + L-Metanephrine => H2O2 + Methanamine + 3-Methoxy-4-hydroxyphenylglycolaldehyde  (cytosol)
   Genes: k141_632065_1531_461

14. 3-Hydroxykynurenamine:oxygen oxidoreductase(deaminating)(flavin-containing), EC 1.4.3.21, 1.4.3.4, 1.4.3.9
   O2 + 3-Hydroxykynurenamine => H2O2 + NH3 + Quinoline-4,8-diol  (cytosol)
   Genes: k141_632065_1531_461

15. 5-Hydroxykynurenamine:oxygen oxidoreductase(deaminating)(flavin-containing), EC 1.4.3.21, 1.4.3.4, 1.4.3.9
   O2 + 5-Hydroxykynurenamine => H2O2 + NH3 + Quinoline-4,6-diol  (cytosol)
   Genes: k141_632065_1531_461

16. didemethylcitalopram:oxygen oxidoreductase(deaminating)(flavin-containing), EC 1.4.3.21, 1.4.3.4, 1.4.3.9
   H2O + O2 + Didemethylcitalopram => H2O2 + NH3 + Citalopram aldehyde  (cytosol)
   Genes: k141_632065_1531_461

17. Citalopram:oxygen oxidoreductase(deaminating)(flavin-containing), EC 1.4.3.21, 1.4.3.4, 1.4.3.9
   H2O + O2 + Citalopram => H2O2 + Citalopram aldehyde + (CH3)2NH  (cytosol)
   Genes: k141_632065_1531_461

18. Demethylcitalopram:oxygen oxidoreductase(deaminating)(flavin-containing), EC 1.4.3.21, 1.4.3.4, 1.4.3.9
   H2O + O2 + Demethylcitalopram => H2O2 + Methanamine + Citalopram aldehyde  (cytosol)
   Genes: k141_632065_1531_461

Subsystem: TYR-DEG-4HPAC